AGORA2 Staphylococcus epidermidis NIHLM021: Fructose and mannose metabolism
Organism: Staphylococcus epidermidis NIHLM021
14 reactions and 25 genes.

1. ATP:erythritol 4-phosphotransferase (ETLPT)
   ATP + Erythritol ⇌ ADP + D-Erythritol 4-phosphate  (cytosol)
   Genes: HMPREF9982_RS11525 or WP_002439580.1

2. D-Fructose 1-Phosphate D-Glyceraldehyde-3-Phosphate-Lyase (FBA2), EC 4.1.2.13
   D-Fructose 1-phosphate ⇌ Dihydroxyacetone phosphate + D-Glyceraldehyde  (cytosol)
   Genes: HMPREF9982_RS01100

3. Triokinase (TRIOK), EC 2.7.1.28
   ATP + D-Glyceraldehyde → ADP + Glyceraldehyde 3-phosphate + proton  (cytosol)
   Genes: WP_002470186.1 or EQW00_RS10035 or HMPREF9982_RS06585 or HMPREF9982_RS04395

4. Fucokinase (FK), EC 2.7.1.52
   ATP + L-fucose → ADP + L-Fucose 1-phosphate + proton  (cytosol)
   Genes: HMPREF9982_RS10505 or pfkB

5. Hexokinase (D-Mannose:ATP) (HEX4), EC 2.7.1.1, 2.7.1.7
   ATP + D-Mannose → ADP + proton + D-Mannose 6-phosphate  (cytosol)

6. Mannose-6-Phosphate Isomerase (MAN6PI), EC 5.3.1.8
   D-Mannose 6-phosphate ⇌ D-Fructose 6-phosphate  (cytosol)
   Genes: (EQW00_RS03985 or HMPREF9982_RS02670 or manA) or HMPREF9982_RS01005

7. ADP:D-fructose-6-phosphate 1-phosphotransferase (ADP1P)
   ADP + D-Fructose 6-phosphate ⇌ AMP + D-Fructose 1,6-bisphosphate + proton  (cytosol)
   Genes: WP_001832325.1 or HMPREF9982_RS06225

8. ITP:D-fructose-6-phosphate 1-phosphotransferase (ITPF6PT)
   D-Fructose 6-phosphate + ITP(3-) ⇌ D-Fructose 1,6-bisphosphate + proton + IDP(3-)  (cytosol)
   Genes: HMPREF9982_RS02970 or EQW00_RS11005 or HMPREF9982_RS02965

9. UTP:D-Fructose-6-Phosphate 1-Phosphotransferase (r0191)
   D-Fructose 6-phosphate + UTP → D-Fructose 1,6-bisphosphate + proton + UDP  (cytosol)
   Genes: HMPREF9982_RS02970 or EQW00_RS11005 or HMPREF9982_RS02965

10. Phosphomannomutase (PMANM), EC 5.4.2.8
   D-Mannose 1-phosphate ⇌ D-Mannose 6-phosphate  (cytosol)
   Genes: HMPREF9982_RS06390

11. salicylaldehyde:NAD+ oxidoreductase (SCALDOR)
   Water + Nicotinamide adenine dinucleotide + Salicylaldehyde ⇌ 2 proton + Nicotinamide adenine dinucleotide - reduced + Salicylic acid, o-Hydroxybenzoic acid  (cytosol)
   Genes: HMPREF9982_RS04125 or EQW00_RS07295

12. xylose isomerase (XYLI2), EC 5.3.1.5
   D-glucose ⇌ D-Fructose  (cytosol)
   Genes: HMPREF9982_RS09510 or EQW00_RS09345

13. Hexokinase (D-Fructose:ATP) (HEX7), EC 2.7.1.1, 2.7.1.4
   ATP + D-Fructose → ADP + D-Fructose 6-phosphate + proton  (cytosol)
   Genes: HMPREF9982_RS01910 or WP_001830023.1

14. UTP:D-Tagatose 6-phosphate 1-phosphotransferase (r0612)
   D-Tagatose 6-phosphate + UTP ⇌ proton + D-Tagatose 1,6-biphosphate + UDP  (cytosol)
   Genes: HMPREF9982_RS02965 or EQW00_RS11005 or HMPREF9982_RS02970

Genes: WP_001832325.1, HMPREF9982_RS06225, HMPREF9982_RS11525, WP_002439580.1, HMPREF9982_RS01100, HMPREF9982_RS10505, pfkB, HMPREF9982_RS01910, WP_001830023.1, HMPREF9982_RS02970, EQW00_RS11005, HMPREF9982_RS02965, EQW00_RS03985, HMPREF9982_RS02670, manA, HMPREF9982_RS01005, HMPREF9982_RS06390, HMPREF9982_RS04125, EQW00_RS07295, WP_002470186.1, EQW00_RS10035, HMPREF9982_RS06585, HMPREF9982_RS04395, HMPREF9982_RS09510, EQW00_RS09345